EMBL GEMs Butyrivibrio fibrisolvens DSM 3071: genome-scale metabolic model of Butyrivibrio fibrisolvens DSM 3071
Built automatically with CarveMe from the RefSeq genome (Machado et al. 2018, PMID 30192979).

The model has 1303 reactions, 969 metabolites and 635 genes. Metabolites by compartment: cytosol 675, extracellular space 152, periplasm 142.
The model file names no subsystems; reactions are grouped by the subsystem or pathway that their identifiers have in BiGG, VMH, KEGG or MetaCyc, so a group may be only a fragment of its pathway.

Subsystems (reactions, genes):
- Exchange and demand reactions: 154, 0
- Cell Envelope Biosynthesis: 104, 45
- Glycerophospholipid metabolism: 99, 14
- Nucleotide Salvage Pathway: 93, 58
- Cofactor and Prosthetic Group Biosynthesis: 86, 73
- Transport, Inner Membrane: 83, 36
- Alternate Carbon Metabolism: 81, 80
- Transport: 59, 78
- Transport, Outer Membrane Porin: 57, 1
- Membrane Lipid Metabolism: 49, 9
- Arginine and proline metabolism: 29, 24
- Transport, extracellular: 29, 17
- Tyrosine, Tryptophan, and Phenylalanine Metabolism: 23, 24
- Purine and Pyrimidine Biosynthesis: 22, 23
- Glycolysis / Gluconeogenesis: 20, 29
- Valine, leucine, and isoleucine metabolism: 15, 12
- Methionine Metabolism: 15, 12
- Inorganic Ion Transport and Metabolism: 15, 15
- Reactions with no subsystem: 14, 14
- Folate Metabolism: 13, 10
- Cysteine Metabolism: 12, 13
- Amino acids and related molecules: 11, 8
- Pentose phosphate pathway: 11, 13
- Transport, Outer Membrane: 10, 1
- Threonine and Lysine Metabolism: 10, 11
- Histidine metabolism: 9, 12
- Glycine and Serine Metabolism: 9, 11
- Alanine and Aspartate Metabolism: 8, 10
- Citric Acid Cycle: 7, 6
- Pyruvate metabolism: 6, 7
- Amino Acid Metabolism: 6, 4
- Vitamins and Cofactor Biosynthesis: 6, 4
- NAD Metabolism: 6, 7
- 4 hydroxyphenylacetate catabolism: 5, 1
- Methylglyoxal Metabolism: 5, 8
- Anaplerotic Reactions: 5, 5
- PHAs Metabolism: 4, 1
- Lipids: 4, 1
- Fructose and mannose metabolism: 4, 2
- Galactose metabolism: 4, 3
- Lipopolysaccharide Biosynthesis / Recycling: 4, 0
- Xylan Metabolism: 4, 4
- Fatty Acid Degradation: 3, 3
- Lysine biosynthesis: 3, 2
- Aromatic Compound degradation: 3, 0
- Butanoate metabolism: 3, 2
- Pyrimidine metabolism: 3, 3
- Fatty acid activation: 3, 2
- Glutamate metabolism: 3, 5
- Glycine, serine, alanine, and threonine metabolism: 3, 3
- Carbohydrates and related molecules: 3, 3
- Mannan Metabolism: 3, 1
- Tyrosine metabolism: 2, 0
- Nucleotide Metabolism: 2, 2
- Murein Recycling: 2, 2
- Tryptophan metabolism: 2, 2
- Starch and sucrose metabolism: 2, 4
- Nitrogen metabolism: 2, 1
- Riboflavin metabolism: 2, 3
- Polyprenyl Metabolism: 2, 1
- Fatty Acid Metabolism: 2, 0
- Energy Metabolism: 2, 1
- Glucan Metabolism: 2, 2
- Central Metabolism: 2, 3
- Biomass and maintenance functions: 2, 3
- Respiration: 2, 2
- Benzoate degradation: 1, 1
- Urea cycle and metabolism of amino groups: 1, 0
- Murein Biosynthesis: 1, 1
- Pyruvate Met: 1, 1
- Nucleotides: 1, 1
- Thiamine metabolism: 1, 1
- Glycerolipid metabolism: 1, 1
- Starch metabolism: 1, 1
- Phenylalanine, tyrosine and tryptophan biosynthesis: 1, 2
- Cellulose Metabolism: 1, 1
- Folate biosynthesis: 1, 1
- Phenylacetyl-CoA pathway: 1, 0
- Phosphate and sulfur: 1, 0
- Sulfur metabolism: 1, 0
- Membrane bioenergetics: 1, 1
- Glycogen Metabolism: 1, 1
- Glutathione metabolism: 1, 1
- Laminarine Metabolism: 1, 2
- Photosynthesis: 1, 1
- Photorespiration/Glyoxylate Degredation: 1, 1
- Phenylalanine metabolism: 1, 0
- Nucleotides and nucleic acids: 1, 1
- Vitamin B6 metabolism: 1, 1
- ATP-driven transport: 1, 3
- Raffinose Metabolism: 1, 3
- Alternate Carbon source: 1, 2
- Secondary transporters: 1, 1
- Glycogen and sucrose metabolism: 1, 1
- Glyoxylate and dicarboxylate metabolism: 1, 0
- Oxidoreduction of electron transfer metabolites: 1, 0
- SUCC transport: 1, 1
- Lipopolysaccharide biosynthesis: 1, 1
- Cofactor and Prosthetic Group Metabolism: 1, 2
- Oxidative Phosphorylation: 1, 1
- Aminosugar metabolism: 1, 1

Biomass reaction Biomass reaction: 0.000215957 10-Formyltetrahydrofolate + 0.497466 L-Alanine + 0.000215957 S-Adenosyl-L-methionine + 0.286451 L-Arginine + 0.233442 L-Asparagine + 0.233442 L-Aspartate + 52.4155 ATP + 0.00504062 Calcium + 0.00504062 Chloride + 0.000557809 Coenzyme A + 9.68419e-05 Co2+ + 0.129292 CTP + 0.000686609 Cu2+ + 0.0886878 L-Cysteine + 0.0253397 DATP + 0.0261638 DCTP + 0.0261638 DGTP + 0.0253397 DTTP + 0.000215957 Flavin adenine dinucleotide oxidized + 0.00650293 Fe2+ + 0.00756142 Fe3+ + 0.254849 L-Glutamine + 0.254849 L-Glutamate + 0.59329 Glycine + 0.208303 GTP + 47.0666 H2O + 0.0917461 L-Histidine + 0.281354 L-Isoleucine + 0.189029 Potassium + 0.436303 L-Leucine + 0.332324 L-Lysine + 0.148832 L-Methionine + 0.00840103 Magnesium + 0.000215957 5,10-Methylenetetrahydrofolate + 0.000669178 Mn2+ + 9.68419e-05 Menaquinol 8 + 0.00177318 Nicotinamide adenine dinucleotide + 0.000432883 Nicotinamide adenine dinucleotide phosphate + 0.179414 L-Phenylalanine + 0.214074 L-Proline + 0.000215957 Pyridoxal 5'-phosphate + 0.000215957 Riboflavin + 0.208977 L-Serine + 0.004201 Sulfate + 0.000215957 5,6,7,8-Tetrahydrofolate + 0.000215957 Thiamine diphosphate + 0.245675 L-Threonine + 0.0550478 L-Tryptophan + 0.133541 L-Tyrosine + 0.0968419 Undecaprenyl-diphospho-N-acetylmuramoyl-(N-acetylglucosamine)-L-ala-D-glu-meso-2,6-diaminopimeloyl-D-ala-D-ala + 0.139553 UTP + 0.409798 L-Valine + 0.000330231 Zinc => 52.2462 ADP + 52.2462 H+ + 52.242 Phosphate + 0.749462 Diphosphate